De Novo Triacylglycerol Biosynthesis TG(18:0/18:3(6Z,9Z,12Z)/24:0) (SMP0065905, PW066915)

Organism: Mus musculus
Category: Metabolite Pathway / Metabolic
Propagated by homology from SMP0018603

Description
A triglyceride (TG, triacylglycerol, TAG, or triacylglyceride) is an ester derived from glycerol and three fatty acids. Triglycerides are the main constituents of body fat in humans and other animals, as well as vegetable fat. They are also present in the blood to enable the bidirectional transference of adipose fat and blood glucose from the liver, and are a major component of human skin oils (Wikipedia). De novo biosynthesis of triglycerides is also known as the phosphatidic acid pathway, and it is mainly associated with the liver and adipose tissue. All membrane-localized enzymes are coloured dark green in the image. First, dihydroxyacetone phosphate (or glycerone phosphate) from glycolysis is used by the cytosolic enzyme glycerol-3-phosphate dehydrogenase [NAD(+)] to synthesize sn-glycerol 3-phosphate. Second, the mitochondrial outer membrane enzyme glycerol-3-phosphate acyltransferase esterifies an acyl-group to the sn-1 position of sn-glycerol 3-phosphate to form 1-acyl-sn-glycerol 3-phosphate (lysophosphatidic acid or LPA). The next three steps are localized to the endoplasmic reticulum membrane. The enzyme 1-acyl-sn-glycerol-3-phosphate acyltransferase converts LPA into phosphatidic acid (1,2-diacyl-sn-glycerol 3-phosphate) by esterifying an acyl-group to the sn-2 position of the glycerol backbone. Next, magnesium-dependent phosphatidate phosphatase catalyzes the conversion of phosphatidic acid into diacylglycerol. Last, the enzyme diacylglycerol O-acyltransferase synthesizes triacylglycerol from diacylglycerol and a fatty acyl-CoA.

Reactions and transport
1. NADH + Dihydroxyacetone phosphate + Hydrogen Ion => NAD + Glycerol 3-phosphate; enzyme: Glycerol-3-phosphate dehydrogenase [NAD(+)], cytoplasmic (Gpd1)
2. Stearoyl-CoA + Glycerol 3-phosphate => Coenzyme A + LPA(18:0/0:0); enzyme: Glycerol-3-phosphate acyltransferase 1, mitochondrial (Gpam)
3. Transport: LPA(18:0/0:0) [Mitochondrial Outer Membrane] => LPA(18:0/0:0) [Endoplasmic Reticulum Membrane]
4. LPA(18:0/0:0) + gamma-Linolenoyl-CoA => Coenzyme A + PA(18:0/18:3(6Z,9Z,12Z)); enzyme: 1-acyl-sn-glycerol-3-phosphate acyltransferase beta (Agpat2)
5. PA(18:0/18:3(6Z,9Z,12Z)) + Water => DG(18:0/18:3(6Z,9Z,12Z)/0:0) + Phosphate; enzyme: Phosphatidate phosphatase LPIN1 (Lpin1)
6. Tetracosanoyl-CoA + DG(18:0/18:3(6Z,9Z,12Z)/0:0) => Coenzyme A + TG(18:0/18:3(6Z,9Z,12Z)/24:0); enzyme: Diacylglycerol O-acyltransferase 1 (Dgat1)

Linked pathways
Glycolysis via Dihydroxyacetone phosphate

Proteins
Diacylglycerol O-acyltransferase 1 (Dgat1, Q9Z2A7); Glycerol-3-phosphate acyltransferase 1, mitochondrial (Gpam, Q61586); Phosphatidate phosphatase LPIN1 (Lpin1, Q91ZP3); 1-acyl-sn-glycerol-3-phosphate acyltransferase beta (Agpat2, Q8K3K7); Glycerol-3-phosphate dehydrogenase [NAD(+)], cytoplasmic (Gpd1, P13707)

Metabolites
Coenzyme A; DG(18:0/18:3(6Z,9Z,12Z)/0:0); Dihydroxyacetone phosphate; Glycerol 3-phosphate; Hydrogen Ion; LPA(18:0/0:0); NAD; NADH; PA(18:0/18:3(6Z,9Z,12Z)); Phosphate; Stearoyl-CoA; TG(18:0/18:3(6Z,9Z,12Z)/24:0); Tetracosanoyl-CoA; Water; gamma-Linolenoyl-CoA

References
PMID 8944226, PMID 3027100, PMID 3755721, PMID 3015943, PMID 11792863, PMID 11138012, PMID 16141072